One subsystem of EMBL GEMs Prevotella oris DSM 18711 JCM 12252, a genome-scale metabolic model of Prevotella oris DSM 18711 JCM 12252: 11 reactions and 3 genes.
The model file names no subsystems; reactions are grouped by the subsystem or pathway that their identifiers have in BiGG, VMH, KEGG or MetaCyc, so a group may be only a fragment of its pathway.

- S-Adenosyl-L-homocysteine + H2O <-> Adenosine + L-Homocysteine in the cytosol. Adenosylhomocysteinase (EC 3.3.1.1), no gene assigned.
- 5-Methyltetrahydrofolate + L-Homocysteine -> L-Methionine + 5,6,7,8-Tetrahydrofolate in the cytosol. METS (EC 2.1.1.13), no gene assigned.
- ATP + H2O + L-Methionine -> S-Adenosyl-L-methionine + Phosphate + Diphosphate in the cytosol. Methionine adenosyltransferase (EC 2.5.1.6), no gene assigned.
- Hydrogen peroxide + L-Methionine -> H2O + L-Methionine Sulfoxide in the cytosol. Methionine oxidation (spontaneous), spontaneous (no gene).
- L-Methionine Sulfoxide + Reduced thioredoxin -> H2O + L-Methionine + Oxidized thioredoxin in the cytosol. L-methionine-S-oxide reductase (EC 1.8.4.14), encoded by WP_025879533.1.
- Hydrogen peroxide + L-Methionine -> H2O + L-methionine-R-sulfoxide in the cytosol. Methionine oxidation 2 (spontaneous), spontaneous (no gene).
- L-methionine-R-sulfoxide + Reduced thioredoxin -> H2O + L-Methionine + Oxidized thioredoxin in the cytosol. L-methionine-R-sulfoxide reductase (EC 1.8.4.14), encoded by WP_025879533.1.
- S-Adenosyl-L-homocysteine + H2O -> Adenine + S-Ribosyl-L-homocysteine in the cytosol. S-adenosylhomocysteine nucleosidase (EC 3.2.2.9), encoded by mtnN.
- S-Ribosyl-L-homocysteine -> 4,5-dihydroxy-2,3-pentanedione + L-Homocysteine in the cytosol. S-ribosylhomocysteine cleavage enzyme (EC 4.4.1.21), encoded by EL210_RS11745.
- 4,5-dihydroxy-2,3-pentanedione -> (2R,4S)-2-methyl-2,4-dihydroxydihydrofuran-3-one in the cytosol. 4,5-dihydroxy-2,3-pentanedione cyclization (spontaneous), spontaneous (no gene).
- H2O + (2R,4S)-2-methyl-2,4-dihydroxydihydrofuran-3-one -> (2R,4S)-2-methyl-2,3,3,4-tetrahydroxytetrahydrofuran in the cytosol. (2R,4S)-2-methyl-2,3,3,4-tetrahydroxytetrahydrofuran synthesis (spontaneous), spontaneous (no gene).

Genes: mtnN, WP_025879533.1, EL210_RS11745

Subsystem: Methionine Metabolism